Cardiolipin Biosynthesis CL(18:4(6Z,9Z,12Z,15Z)/18:1(9Z)/20:3(11Z,14Z,17Z)/20:2(11Z,14Z)) (SMP0219749)

Organism: Homo sapiens
Category: Metabolic

Summary
Cardiolipin (CL) is an important component of the inner mitochondrial membrane where it constitutes about 20% of the total lipid composition. It is essential for the optimal function of numerous enzymes that are involved in mitochondrial energy metabolism (Wikipedia). Cardiolipin biosynthesis occurs mainly in the mitochondria, but there also exists an alternative synthesis route for CDP-diacylglycerol that takes place in the endoplasmic reticulum. This second route may supplement this pathway. All membrane-localized enzymes are coloured dark green in the image. First, dihydroxyacetone phosphate (or glycerone phosphate) from glycolysis is used by the cytosolic enzyme glycerol-3-phosphate dehydrogenase [NAD(+)] to synthesize sn-glycerol 3-phosphate. Second, the mitochondrial outer membrane enzyme glycerol-3-phosphate acyltransferase esterifies an acyl-group to the sn-1 position of sn-glycerol 3-phosphate to form 1-acyl-sn-glycerol 3-phosphate (lysophosphatidic acid or LPA). Third, the enzyme 1-acyl-sn-glycerol-3-phosphate acyltransferase converts LPA into phosphatidic acid (PA or 1,2-diacyl-sn-glycerol 3-phosphate) by esterifying an acyl-group to the sn-2 position of the glycerol backbone. PA is then transferred to the inner mitochondrial membrane to continue cardiolipin synthesis. Fourth, magnesium-dependent phosphatidate cytidylyltransferase catalyzes the conversion of PA into CDP-diacylglycerol. Fifth, CDP-diacylglycerol--glycerol-3-phosphate 3-phosphatidyltransferase synthesizes phosphatidylglycerophosphate (PGP). Sixth, phosphatidylglycerophosphatase and protein-tyrosine phosphatase dephosphorylates PGP to form phosphatidylglycerol (PG). Last, cardiolipin synthase catalyzes the synthesis of cardiolipin by transferring a phosphatidyl group from a second CDP-diacylglycerol to PG. It requires a divalent metal cation cofactor.

Proteins
Glycerol-3-phosphate dehydrogenase [NAD(+)], cytoplasmic (GPD1, P21695); 1-Acyl-sn-glycerol-3-phosphate acyltransferase epsilon (AGPAT5, Q9NUQ2); Phosphatidate cytidylyltransferase 2 (CDS2, O95674); CDP-diacylglycerol--glycerol-3-phosphate 3-phosphatidyltransferase, mitochondrial (PGS1, Q32NB8); Phosphatidylglycerophosphatase and protein-tyrosine phosphatase 1 (PTPMT1, Q8WUK0); Cardiolipin synthase (CRLS1, Q9UJA2); Glycerol-3-phosphate acyltransferase

Genes in the diagram
GPAM

Metabolites
Coenzyme A; Cytidine monophosphate; Cytidine triphosphate; Dihydroxyacetone phosphate; Glycerol 3-phosphate; Hydrogen Ion; LysoPA(18:4(6Z,9Z,12Z,15Z)/0:0); NAD; NADH; Oleoyl-CoA; PA(18:4(6Z,9Z,12Z,15Z)/18:1(9Z)); PG(16:0/16:0); Phosphate; Pyrophosphate; Stearidonoyl-CoA; Water

Reactions among these elements
1. Dihydroxyacetone phosphate + NADH => Glycerol 3-phosphate + NAD; catalyst: Glycerol-3-phosphate dehydrogenase [NAD(+)], cytoplasmic (GPD1)
2. Stearidonoyl-CoA + Glycerol 3-phosphate => Coenzyme A + LysoPA(18:4(6Z,9Z,12Z,15Z)/0:0); catalyst: Glycerol-3-phosphate acyltransferase (GPAM)

References
PMID 16678169, PMID 21173190, PMID 22409430, PMID 16460752, PMID 24549054, PMID 7772607, PMID 14702039, PMID 17974005